Phosphatidylcholine Biosynthesis PC(24:1(15Z)/22:0) (SMP0015047, PW015918)

Organism: Homo sapiens
Category: Metabolite Pathway / Metabolic

Summary:
Phosphatidylcholines (PC) are a class of phospholipids that incorporate a phosphocholine headgroup into a diacylglycerol backbone. They are the most abundant phospholipid in eukaryotic cell membranes and has both structural and signalling roles. In eukaryotes, there exist two phosphatidylcholine biosynthesis pathways: the Kennedy pathway and the methylation pathway. The Kennedy pathway begins with the direct phosphorylation of free choline into phosphocholine followed by conversion into CDP-choline and subsequently phosphatidylcholine. It is the major synthesis route in animals. The methylation pathway involves the 3 successive methylations of phosphatidylethanolamine to form phosphatidylcholine. The first reaction of the Kennedy pathway involves the cytosol-localized enzyme choline/ethanolamine kinase catalyzing the conversion of choline into phosphocholine. Second, choline-phosphate cytidylyltransferase, localized to the endoplasmic reticulum membrane, catalyzes the conversion of phosphocholine to CDP-choline. Last, choline/ethanolaminephosphotransferase catalyzes phosphatidylcholine biosynthesis from CDP-choline. It requires either magnesium or manganese ions as cofactors. A parallel Kennedy pathway forms phosphatidylethanolamine from ethanolamine - the only difference being a different enzyme, ethanolamine-phosphate cytidylyltransferase, catalyzing the second step. Phosphatidylethanolamine is also synthesized from phosphatidylserine in the mitochondrial membrane by phosphatidylserine decarboxylase. Phosphatidylethanolamine funnels into the methylation pathway in which phosphatidylethanolamine N-methyltransferase (PEMT) then catalyzes three sequential N-methylation steps to convert phosphatidylethanolamine to phosphatidylcholine. PEMT uses S-adenosyl-L-methionine as a methyl donor.

Proteins:
Phosphatidylethanolamine N-methyltransferase (PEMT, Q9UBM1); Phosphatidylserine decarboxylase proenzyme (PISD, Q9UG56); Ethanolamine-phosphate cytidylyltransferase (PCYT2, Q99447); Choline/ethanolaminephosphotransferase 1 (CEPT1, Q9Y6K0); Choline kinase alpha (CHKA, P35790); Choline-phosphate cytidylyltransferase A (PCYT1A, P49585)

Metabolites:
Adenosine diphosphate; Adenosine triphosphate; CDP-Choline; CDP-Ethanolamine; Carbon dioxide; Choline; Cytidine monophosphate; Cytidine triphosphate; DG(24:1(15Z)/22:0/0:0); Ethanolamine; Hydrogen Ion; O-Phosphoethanolamine; PC(24:1(15Z)/22:0); PE(24:1(15Z)/22:0); PE-NMe(24:1(15Z)/22:0); PE-NMe2(24:1(15Z)/22:0); PS(24:1(15Z)/22:0); Phosphorylcholine; Pyrophosphate; S-Adenosylhomocysteine; S-Adenosylmethionine

Steps:
1. PS(24:1(15Z)/22:0) => Carbon dioxide + PE(24:1(15Z)/22:0); enzyme: Phosphatidylserine decarboxylase proenzyme (PISD)
2. PE(24:1(15Z)/22:0) + S-Adenosylmethionine => S-Adenosylhomocysteine + PE-NMe(24:1(15Z)/22:0); enzyme: Phosphatidylethanolamine N-methyltransferase (PEMT)
3. PE-NMe(24:1(15Z)/22:0) + S-Adenosylmethionine => PE-NMe2(24:1(15Z)/22:0) + S-Adenosylhomocysteine; enzyme: Phosphatidylethanolamine N-methyltransferase (PEMT); EC 2.1.1.71
4. PE-NMe2(24:1(15Z)/22:0) + S-Adenosylmethionine => S-Adenosylhomocysteine + PC(24:1(15Z)/22:0); enzyme: Phosphatidylethanolamine N-methyltransferase (PEMT); EC 2.1.1.71
5. Ethanolamine + Adenosine triphosphate => Adenosine diphosphate + Hydrogen Ion + O-Phosphoethanolamine; enzyme: Choline kinase alpha (CHKA); EC 2.7.1.82
6. Cytidine triphosphate + O-Phosphoethanolamine => CDP-Ethanolamine + Pyrophosphate; enzyme: Ethanolamine-phosphate cytidylyltransferase (PCYT2); EC 2.7.7.14
7. CDP-Ethanolamine + DG(24:1(15Z)/22:0/0:0) => Cytidine monophosphate + PE(24:1(15Z)/22:0); enzyme: Choline/ethanolaminephosphotransferase 1 (CEPT1)
8. Choline + Adenosine triphosphate => Adenosine diphosphate + Phosphorylcholine; enzyme: Choline kinase alpha (CHKA)
9. Cytidine triphosphate + Phosphorylcholine => CDP-Choline + Pyrophosphate; enzyme: Choline-phosphate cytidylyltransferase A (PCYT1A); EC 2.7.7.15
10. DG(24:1(15Z)/22:0/0:0) + CDP-Choline => Cytidine monophosphate + Hydrogen Ion + PC(24:1(15Z)/22:0); enzyme: Choline/ethanolaminephosphotransferase 1 (CEPT1)

References:
PMID 19915674, PMID 22791820, PMID 10893425, PMID 24387990, PMID 24387991, PMID 7918629, PMID 9083101, PMID 14702039